Peptidoglycan biosynthesis in Chlamydia pneumoniae AR39
Subsystem of 115711.10 (emmamglass/PATHGENN), a genome-scale metabolic model of Chlamydia pneumoniae AR39. It holds 5 reactions and 4 genes.
The model file names no subsystems; reactions are grouped by the subsystem or pathway that their identifiers have in BiGG, VMH, KEGG or MetaCyc, so a group may be only a fragment of its pathway.
Identifiers like net:Neut_0908 are KEGG genes, often of other species, which seem to stand in for this genome's matching genes.

1. Udp-N-Acetylmuramoyl-L-Alanyl-D-Glutamyl-L-Lysine:Alanyl-D-Alanine Ligase (Adp-Forming), EC 6.3.2.10
   UDP-N-acetylmuramoyl-L-alanyl-D-glutamyl-L-lysine + ATP + Ala-Ala <-> UDP-N-acetylmuramoyl-L-alanyl-D-glutamyl-L-lysyl-D-alanyl-D-alanine + ADP + Phosphate + H+  (cytosol)
   Genes: net:Neut_0908 or cpa:CP_0967

2. Udpmurac(Oyl-L-Ala-D-Gamma-Glu-L-Lys-D-Ala-D-Ala):Undecaprenyl-Phosphate Phospho-N-Acetylmuramoyl-Pentapeptide-Transferase, EC 2.7.8.13
   UDPMurAc(oyl-L-Ala-D-gamma-Glu-L-Lys-D-Ala-D-Ala) + Undecaprenylphosphate <-> MurAc(oyl-L-Ala-D-gamma-Glu-L-Lys-D-Ala-D-Ala)-diphospho- undecaprenol + UMP  (cytosol)
   Genes: cpa:CP_0966

3. Udp-N-Acetylmuramoyl-L-Alanyl-Gamma-D-Glutamyl-Meso-2,6-Diaminopimeloyl-D-Alanyl-D-Alanine:Undecaprenyl-Phosphate Phospho-N-Acetylmuramoyl-Pentapeptide-Transferase, EC 2.7.8.13
   Undecaprenylphosphate + UDP-N-acetylmuramoyl-L-alanyl-D-glutamyl-6-carboxy-L-lysyl-D-alanyl- D-alanine <-> UMP + Undecaprenyl-diphospho-N-acetylmuramoyl-L-alanyl-D-glutamyl-meso-2-6-diaminopimeloyl-D-alanyl-D-alanine  (cytosol)
   Genes: cpa:CP_0966

4. Udp-N-Acetyl-D-Glucosamine:Undecaprenyl-Diphospho-N-Acetylmuramoyl-L-Alanyl-Gamma-D-Glutamyl-Meso-2,6-Diaminopimeloyl-D-Alanyl-D-Alanine 4-Beta-N-Acetylglucosaminlytransferase, EC 2.4.1.227
   Undecaprenyl-diphospho-N-acetylmuramoyl-L-alanyl-D-glutamyl-meso-2-6-diaminopimeloyl-D-alanyl-D-alanine + UDP-N-acetylglucosamine <-> Undecaprenyl-diphospho-N-acetylmuramoyl--N-acetylglucosamine-L-ala-D-glu-meso-2-6-diaminopimeloyl-D-ala-D-ala + UDP  (cytosol)
   Genes: cpt:CpB0936

5. Udp-N-Acetyl-D-Glucosamine:N-Acetyl-Alpha-D-Muramyl(Oyl-L-Ala-Gamma-D-Glu-L-Lys-D-Ala-D-Ala)-Diphosphoundecaprenol 4-Beta-N-Acetylglucosaminlytransferase, EC 2.4.1.227
   MurAc(oyl-L-Ala-D-gamma-Glu-L-Lys-D-Ala-D-Ala)-diphospho- undecaprenol + UDP-N-acetylglucosamine <-> Undecaprenyl-diphospho-N-acetylmuramoyl-(N-acetylglucosamine)-L-alanyl-gamma-D-glutamyl-L-lysyl-D-alanyl-D-alanine + UDP  (cytosol)
   Genes: cpt:CpB0936